Pyruvate metabolism in Bifidobacterium longum DJO10A
Subsystem of Bifidobacterium longum DJO10A (maitevs/proyecto_redes), a genome-scale metabolic model of Bifidobacterium longum DJO10A. It holds 10 reactions and 11 genes.
The model file names no subsystems; reactions are grouped by the subsystem or pathway that their identifiers have in BiGG, VMH, KEGG or MetaCyc, so a group may be only a fragment of its pathway.

1. Aldehyde dehydrogenase (aminoacetaldehyde, nad[c]) (AACGLYDH)
   Aminoacetaldehyde + Water + Nicotinamide adenine dinucleotide <=> Glycine + 2 Proton + Nicotinamide adenine dinucleotide - reduced  (cytosol)
   Genes: 6666666.58915.peg.919

2. Phosphoenolpyruvate carboxylase, reversible (PPCr)
   Proton + Oxaloacetate + Hydrogenphosphate <=> Carbon dioxide + Water + Phosphoenolpyruvate  (cytosol)
   Genes: 6666666.58915.peg.1447

3. Acetate kinase (ACKr), EC 2.7.2.1, 2.7.2.15
   Acetate + ATP-energy <=> Acetyl phosphate + ADP  (cytosol)
   Genes: 6666666.58915.peg.759

4. Phosphotransacetylase (PTAr), EC 2.3.1.8
   Acetyl-CoA + Hydrogenphosphate <=> Acetyl phosphate + Coenzyme A  (cytosol)
   Genes: 6666666.58915.peg.758

5. Alcohol dehydrogenase (ethanol) (ALCD2x), EC 1.1.1.1, 1.1.1.71
   Ethanol + Nicotinamide adenine dinucleotide <=> Acetaldehyde + Proton + Nicotinamide adenine dinucleotide - reduced  (cytosol)
   Genes: 6666666.58915.peg.1765

6. Acetaldehyde dehydrogenase (acetylating) (ACALD), EC 1.2.1.10
   Acetaldehyde + Coenzyme A + Nicotinamide adenine dinucleotide <=> Acetyl-CoA + Proton + Nicotinamide adenine dinucleotide - reduced  (cytosol)
   Genes: 6666666.58915.peg.1765

7. Acetyl-CoA carbon-dioxide ligase ADP-forming (ACCOACL)
   Acetyl-CoA + Carboxybiotin-carboxyl-carrier protein => Holocarboxylase (biotin covalent bound to Lys residue of apoC) + Malonyl-CoA  (cytosol)
   Genes: 6666666.58915.peg.1691 and 6666666.58915.peg.1691

8. 2-Oxogluterate synthase (AKGS)
   Carbon dioxide + Nicotinamide adenine dinucleotide - reduced + Succinyl-CoA => 2-Oxoglutarate + Coenzyme A + Nicotinamide adenine dinucleotide  (cytosol)
   Genes: 6666666.58915.peg.861

9. L-Lactate dehydrogenase, irreversible (L_LACD)
   2 Ferricytochrome c + L-lactate => 2 Ferrocytochrome C + 2 Proton + Pyruvate  (cytosol)
   Genes: 6666666.58915.peg.462 or 6666666.58915.peg.192

10. Pyruvate formate lyase (PFL), EC 2.3.1.54
   Coenzyme A + Pyruvate => Acetyl-CoA + Formate  (cytosol)
   Genes: 6666666.58915.peg.729 or 6666666.58915.peg.728

Genes: 6666666.58915.peg.919, 6666666.58915.peg.1447, 6666666.58915.peg.1691, 6666666.58915.peg.759, 6666666.58915.peg.1765, 6666666.58915.peg.758, 6666666.58915.peg.729, 6666666.58915.peg.728, 6666666.58915.peg.861, 6666666.58915.peg.462, 6666666.58915.peg.192